One subsystem of AlgaGEM (anvasquezre/cobrapy_pipeline), a genome-scale metabolic model of an organism or community that the file does not name: 18 reactions and 17 genes.

1. acetolactate synthase, chloroplast / acetohydroxy-acid synthase (ALS), EC 2.2.1.6
   2 Pyruvate_c -> 2-Acetolactate + CO2_c  (cytosol)
   Genes: CHLREDRAFT_138180

2. ketol-acid reductoisomerase, EC 1.1.1.86
   2-Acetolactate + NADPH + H+_c -> 2,3-Dihydroxy-3-methylbutanoate + NADP+  (cytosol)
   Genes: CHLREDRAFT_140839

3. dehydratase family, EC 4.2.1.9
   2,3-Dihydroxy-3-methylbutanoate -> 3-Methyl-2-oxobutanoic acid + H2O_c  (cytosol)
   Genes: CHLREDRAFT_129639

4. branched-chain amino acid aminotransferase 1 / branched-chain amino acid transaminase 1 (BCAT1), EC 2.6.1.42
   L-Valine_c + 2-Oxoglutarate_c <-> 3-Methyl-2-oxobutanoic acid + L-Glutamate_c  (cytosol)
   Genes: CHLREDRAFT_187392 or CHLREDRAFT_206169

5. ketopantoate hydroxymethyltransferase family protein, EC 2.1.2.11
   5,10-Methylenetetrahydrofolate + 3-Methyl-2-oxobutanoic acid + H2O_c -> Tetrahydrofolate + 2-Dehydropantoate  (cytosol)
   Genes: CHLREDRAFT_196344

6. ketopantoate reductase  [SP:A8IFR5_CHLRE]
   (R)-Pantoate + NADP+ <-> 2-Dehydropantoate + NADPH + H+_c  (cytosol)
   Genes: CHLREDRAFT_99449

7. psbA translation factor  [SP:A8HTK7_CHLRE]
   5,6-Dihydrouracil + NADP+ <-> Uracil + NADPH + H+_c  (cytosol)
   Genes: CHLREDRAFT_134846

8. CHLREDRAFT_117836 hypothetical protein  [SP:A8J005_CHLRE], EC 3.1.4.1, 3.6.1.9
   NAD+ + H2O_c -> AMP_c + Nicotinamide D-ribonucleotide  (cytosol)
   Genes: CHLREDRAFT_117836

9. beta-ureidopropionase, EC 3.5.1.6
   3-Ureidopropionate + H2O_c <-> beta-Alanine + CO2_c + NH3_c  (cytosol)
   Genes: CHLREDRAFT_157234

10. pantoate-beta-alanine ligase, EC 6.3.2.1
   ATP_c + (R)-Pantoate + beta-Alanine -> AMP_c + Pyrophosphate_c + Pantothenate  (cytosol)
   Genes: CHLREDRAFT_97116

11. CHLREDRAFT_102354 hypothetical protein  [SP:A8IW89_CHLRE]
   ATP_c + Pantothenate -> ADP_c + D-4'-Phosphopantothenate  (cytosol)
   Genes: CHLREDRAFT_102354

12. CHLREDRAFT_116788 hypothetical protein  [SP:A8HN61_CHLRE]
   ATP_c + D-4'-Phosphopantothenate + L-Cysteine_c -> AMP_c + Pyrophosphate_c + (R)-4'-Phosphopantothenoyl-L-cysteine  (cytosol)
   Genes: CHLREDRAFT_116788

13. halotolerance protein (HAL3A), EC 4.1.1.36
   (R)-4'-Phosphopantothenoyl-L-cysteine -> Pantetheine 4'-phosphate + CO2_c  (cytosol)
   Genes: CHLREDRAFT_155230

14. CHLREDRAFT_116788 hypothetical protein  [SP:A8HN61_CHLRE]
   CTP_c + D-4'-Phosphopantothenate + L-Cysteine_c -> CMP + Pyrophosphate_c + (R)-4'-Phosphopantothenoyl-L-cysteine  (cytosol)
   Genes: CHLREDRAFT_116788

15. dihydropyrimidinase, EC 3.5.2.2
   5,6-Dihydrouracil + H2O_c <-> 3-Ureidopropionate  (cytosol)
   Genes: CHLREDRAFT_97227

16. dephospho-CoA kinase family, EC 2.7.1.24
   ATP_c + Dephospho-CoA -> ADP_c + CoA_c  (cytosol)
   Genes: CHLREDRAFT_113857 or CHLREDRAFT_182932

17. CHLREDRAFT_102354 hypothetical protein  [SP:A8IW89_CHLRE]
   ATP_c + Pantetheine -> ADP_c + Pantetheine 4'-phosphate  (cytosol)
   Genes: CHLREDRAFT_102354

18. CHLREDRAFT_102354 hypothetical protein  [SP:A8IW89_CHLRE]
   ATP_c + N-((R)-Pantothenoyl)-L-cysteine -> ADP_c + (R)-4'-Phosphopantothenoyl-L-cysteine  (cytosol)
   Genes: CHLREDRAFT_102354

Subsystem: Pantothenate and CoA biosynthesis